Metabolic pathways - Citrobacter amalonaticus FDAARGOS_165 (part 1 of 10)
KEGG pathway caf01100
Organism: Citrobacter amalonaticus FDAARGOS_165 (Prokaryotes > Bacteria > Enterobacteria > Citrobacter)
Derived from the reference map by orthology, which does not show that the pathway is active here.
Only part of this genome's gene assignments is listed here.
Class: Pathway map

Fatty acid biosynthesis, elongation (module M00083, complete in this genome):
1) Acetyl-[acyl-carrier protein] + Malonyl-[acyl-carrier protein] <=> Acetoacetyl-[acp]. Acetyl-[acyl-carrier protein] + Malonyl-[acyl-carrier protein] <=> Acetoacetyl-[acp] + CO2 + Acyl-carrier protein (R04355, EC 2.3.1.179, 2.3.1.41). Catalysed by 3-oxoacyl-[acyl-carrier-protein] synthase I: AL524_01580, AL524_10480; 3-oxoacyl-[acyl-carrier-protein] synthase II: AL524_01595, AL524_05600, AL524_16875.
2) Acetoacetyl-[acp] <=> (3R)-3-Hydroxybutanoyl-[acyl-carrier protein]. (3R)-3-Hydroxybutanoyl-[acyl-carrier protein] + NADP+ <=> Acetoacetyl-[acp] + NADPH + H+ (R04533, EC 1.1.1.100). Catalysed by 3-oxoacyl-[acyl-carrier protein] reductase: AL524_01590, AL524_05615, AL524_07260, AL524_16885.
3) (3R)-3-Hydroxybutanoyl-[acyl-carrier protein] <=> But-2-enoyl-[acyl-carrier protein]. (3R)-3-Hydroxybutanoyl-[acyl-carrier protein] <=> But-2-enoyl-[acyl-carrier protein] + H2O (R04428, EC 4.2.1.59). Catalysed by 3-hydroxyacyl-[acyl-carrier protein] dehydratase / trans-2-decenoyl-[acyl-carrier protein] isomerase: AL524_17865; 3-hydroxyacyl-[acyl-carrier-protein] dehydratase: fabZ (AL524_21565).
4) But-2-enoyl-[acyl-carrier protein] <=> Butyryl-[acp]. Butyryl-[acp] + NAD+ <=> But-2-enoyl-[acyl-carrier protein] + NADH + H+ (R04429, EC 1.3.1.9). Catalysed by enoyl-[acyl-carrier protein] reductase I: fabI (AL524_14290); enoyl-[acyl-carrier protein] reductase / trans-2-enoyl-CoA reductase (NAD+): AL524_03345. Alternatively: Butyryl-[acp] + NADP+ <=> But-2-enoyl-[acyl-carrier protein] + NADPH + H+ (R04430, EC 1.3.1.10). Catalysed by enoyl-[acyl-carrier protein] reductase I: fabI.
5) Butyryl-[acp] + Malonyl-[acyl-carrier protein] <=> 3-Oxohexanoyl-[acp]. Butyryl-[acp] + Malonyl-[acyl-carrier protein] <=> 3-Oxohexanoyl-[acp] + CO2 + Acyl-carrier protein (R04952, EC 2.3.1.179, 2.3.1.41). Catalysed by 3-oxoacyl-[acyl-carrier-protein] synthase I: AL524_01580, AL524_10480; 3-oxoacyl-[acyl-carrier-protein] synthase II: AL524_01595, AL524_05600, AL524_16875.
6) 3-Oxohexanoyl-[acp] <=> (3R)-3-Hydroxyhexanoyl-[acyl-carrier protein]. (3R)-3-Hydroxyhexanoyl-[acyl-carrier protein] + NADP+ <=> 3-Oxohexanoyl-[acp] + NADPH + H+ (R04953, EC 1.1.1.100). Catalysed by 3-oxoacyl-[acyl-carrier protein] reductase: AL524_01590, AL524_05615, AL524_07260, AL524_16885.
7) (3R)-3-Hydroxyhexanoyl-[acyl-carrier protein] <=> trans-Hex-2-enoyl-[acp]. (3R)-3-Hydroxyhexanoyl-[acyl-carrier protein] <=> trans-Hex-2-enoyl-[acp] + H2O (R04954, EC 4.2.1.59). Catalysed by 3-hydroxyacyl-[acyl-carrier protein] dehydratase / trans-2-decenoyl-[acyl-carrier protein] isomerase: AL524_17865; 3-hydroxyacyl-[acyl-carrier-protein] dehydratase: fabZ.
8) trans-Hex-2-enoyl-[acp] <=> Hexanoyl-[acp]. Hexanoyl-[acp] + NAD+ <=> trans-Hex-2-enoyl-[acp] + NADH + H+ (R04955, EC 1.3.1.9). Catalysed by enoyl-[acyl-carrier protein] reductase I: fabI; enoyl-[acyl-carrier protein] reductase / trans-2-enoyl-CoA reductase (NAD+): AL524_03345. Alternatively: Hexanoyl-[acp] + NADP+ <=> trans-Hex-2-enoyl-[acp] + NADPH + H+ (R04956, EC 1.3.1.10). Catalysed by enoyl-[acyl-carrier protein] reductase I: fabI.
9) Hexanoyl-[acp] + Malonyl-[acyl-carrier protein] <=> 3-Oxooctanoyl-[acp]. Hexanoyl-[acp] + Malonyl-[acyl-carrier protein] <=> 3-Oxooctanoyl-[acp] + CO2 + Acyl-carrier protein (R04957, EC 2.3.1.179, 2.3.1.41). Catalysed by 3-oxoacyl-[acyl-carrier-protein] synthase I: AL524_01580, AL524_10480; 3-oxoacyl-[acyl-carrier-protein] synthase II: AL524_01595, AL524_05600, AL524_16875.
10) 3-Oxooctanoyl-[acp] <=> (3R)-3-Hydroxyoctanoyl-[acyl-carrier protein]. (3R)-3-Hydroxyoctanoyl-[acyl-carrier protein] + NADP+ <=> 3-Oxooctanoyl-[acp] + NADPH + H+ (R04536, EC 1.1.1.100). Catalysed by 3-oxoacyl-[acyl-carrier protein] reductase: AL524_01590, AL524_05615, AL524_07260, AL524_16885.
11) (3R)-3-Hydroxyoctanoyl-[acyl-carrier protein] <=> trans-Oct-2-enoyl-[acp]. (3R)-3-Hydroxyoctanoyl-[acyl-carrier protein] <=> trans-Oct-2-enoyl-[acp] + H2O (R04537, EC 4.2.1.59). Catalysed by 3-hydroxyacyl-[acyl-carrier protein] dehydratase / trans-2-decenoyl-[acyl-carrier protein] isomerase: AL524_17865; 3-hydroxyacyl-[acyl-carrier-protein] dehydratase: fabZ.
12) trans-Oct-2-enoyl-[acp] <=> Octanoyl-[acp]. Octanoyl-[acp] + NAD+ <=> trans-Oct-2-enoyl-[acp] + NADH + H+ (R04958, EC 1.3.1.9). Catalysed by enoyl-[acyl-carrier protein] reductase I: fabI; enoyl-[acyl-carrier protein] reductase / trans-2-enoyl-CoA reductase (NAD+): AL524_03345. Alternatively: Octanoyl-[acp] + NADP+ <=> trans-Oct-2-enoyl-[acp] + NADPH + H+ (R04959, EC 1.3.1.10). Catalysed by enoyl-[acyl-carrier protein] reductase I: fabI.
13) Octanoyl-[acp] + Malonyl-[acyl-carrier protein] <=> 3-Oxodecanoyl-[acp]. Octanoyl-[acp] + Malonyl-[acyl-carrier protein] <=> 3-Oxodecanoyl-[acp] + CO2 + Acyl-carrier protein (R04960, EC 2.3.1.179, 2.3.1.41). Catalysed by 3-oxoacyl-[acyl-carrier-protein] synthase I: AL524_01580, AL524_10480; 3-oxoacyl-[acyl-carrier-protein] synthase II: AL524_01595, AL524_05600, AL524_16875.
14) 3-Oxodecanoyl-[acp] <=> (3R)-3-Hydroxydecanoyl-[acyl-carrier protein]. (3R)-3-Hydroxydecanoyl-[acyl-carrier protein] + NADP+ <=> 3-Oxodecanoyl-[acp] + NADPH (R04534, EC 1.1.1.100). Catalysed by 3-oxoacyl-[acyl-carrier protein] reductase: AL524_01590, AL524_05615, AL524_07260, AL524_16885.
15) (3R)-3-Hydroxydecanoyl-[acyl-carrier protein] <=> trans-Dec-2-enoyl-[acp]. (3R)-3-Hydroxydecanoyl-[acyl-carrier protein] <=> trans-Dec-2-enoyl-[acp] + H2O (R04535, EC 4.2.1.59). Catalysed by 3-hydroxyacyl-[acyl-carrier protein] dehydratase / trans-2-decenoyl-[acyl-carrier protein] isomerase: AL524_17865; 3-hydroxyacyl-[acyl-carrier-protein] dehydratase: fabZ.
16) trans-Dec-2-enoyl-[acp] <=> Decanoyl-[acp]. Decanoyl-[acp] + NAD+ <=> trans-Dec-2-enoyl-[acp] + NADH + H+ (R04961, EC 1.3.1.9). Catalysed by enoyl-[acyl-carrier protein] reductase I: fabI; enoyl-[acyl-carrier protein] reductase / trans-2-enoyl-CoA reductase (NAD+): AL524_03345. Alternatively: Decanoyl-[acp] + NADP+ <=> trans-Dec-2-enoyl-[acp] + NADPH + H+ (R04962, EC 1.3.1.10). Catalysed by enoyl-[acyl-carrier protein] reductase I: fabI.
17) Decanoyl-[acp] + Malonyl-[acyl-carrier protein] <=> 3-Oxododecanoyl-[acp]. Decanoyl-[acp] + Malonyl-[acyl-carrier protein] <=> 3-Oxododecanoyl-[acp] + CO2 + Acyl-carrier protein (R04963, EC 2.3.1.179, 2.3.1.41). Catalysed by 3-oxoacyl-[acyl-carrier-protein] synthase I: AL524_01580, AL524_10480; 3-oxoacyl-[acyl-carrier-protein] synthase II: AL524_01595, AL524_05600, AL524_16875.
18) 3-Oxododecanoyl-[acp] <=> (3R)-3-Hydroxydodecanoyl-[acyl-carrier protein]. (3R)-3-Hydroxydodecanoyl-[acyl-carrier protein] + NADP+ <=> 3-Oxododecanoyl-[acp] + NADPH + H+ (R04964, EC 1.1.1.100). Catalysed by 3-oxoacyl-[acyl-carrier protein] reductase: AL524_01590, AL524_05615, AL524_07260, AL524_16885.
19) (3R)-3-Hydroxydodecanoyl-[acyl-carrier protein] <=> trans-Dodec-2-enoyl-[acp]. (3R)-3-Hydroxydodecanoyl-[acyl-carrier protein] <=> trans-Dodec-2-enoyl-[acp] + H2O (R04965, EC 4.2.1.59). Catalysed by 3-hydroxyacyl-[acyl-carrier protein] dehydratase / trans-2-decenoyl-[acyl-carrier protein] isomerase: AL524_17865; 3-hydroxyacyl-[acyl-carrier-protein] dehydratase: fabZ.
20) trans-Dodec-2-enoyl-[acp] <=> Dodecanoyl-[acyl-carrier protein]. Dodecanoyl-[acyl-carrier protein] + NAD+ <=> trans-Dodec-2-enoyl-[acp] + NADH + H+ (R04724, EC 1.3.1.9). Catalysed by enoyl-[acyl-carrier protein] reductase I: fabI; enoyl-[acyl-carrier protein] reductase / trans-2-enoyl-CoA reductase (NAD+): AL524_03345. Alternatively: Dodecanoyl-[acyl-carrier protein] + NADP+ <=> trans-Dodec-2-enoyl-[acp] + NADPH + H+ (R04725, EC 1.3.1.10). Catalysed by enoyl-[acyl-carrier protein] reductase I: fabI.
21) Dodecanoyl-[acyl-carrier protein] + Malonyl-[acyl-carrier protein] <=> 3-Oxotetradecanoyl-[acp]. Dodecanoyl-[acyl-carrier protein] + Malonyl-[acyl-carrier protein] <=> 3-Oxotetradecanoyl-[acp] + CO2 + Acyl-carrier protein (R04726, EC 2.3.1.179, 2.3.1.41). Catalysed by 3-oxoacyl-[acyl-carrier-protein] synthase I: AL524_01580, AL524_10480; 3-oxoacyl-[acyl-carrier-protein] synthase II: AL524_01595, AL524_05600, AL524_16875.
22) 3-Oxotetradecanoyl-[acp] <=> (3R)-3-Hydroxytetradecanoyl-[acyl-carrier protein]. (3R)-3-Hydroxytetradecanoyl-[acyl-carrier protein] + NADP+ <=> 3-Oxotetradecanoyl-[acp] + NADPH + H+ (R04566, EC 1.1.1.100). Catalysed by 3-oxoacyl-[acyl-carrier protein] reductase: AL524_01590, AL524_05615, AL524_07260, AL524_16885.
23) (3R)-3-Hydroxytetradecanoyl-[acyl-carrier protein] <=> trans-Tetradec-2-enoyl-[acp]. (3R)-3-Hydroxytetradecanoyl-[acyl-carrier protein] <=> trans-Tetradec-2-enoyl-[acp] + H2O (R04568, EC 4.2.1.59). Catalysed by 3-hydroxyacyl-[acyl-carrier protein] dehydratase / trans-2-decenoyl-[acyl-carrier protein] isomerase: AL524_17865; 3-hydroxyacyl-[acyl-carrier-protein] dehydratase: fabZ.
24) trans-Tetradec-2-enoyl-[acp] <=> Tetradecanoyl-[acp]. Tetradecanoyl-[acp] + NAD+ <=> trans-Tetradec-2-enoyl-[acp] + NADH + H+ (R04966, EC 1.3.1.9). Catalysed by enoyl-[acyl-carrier protein] reductase I: fabI; enoyl-[acyl-carrier protein] reductase / trans-2-enoyl-CoA reductase (NAD+): AL524_03345. Alternatively: Tetradecanoyl-[acp] + NADP+ <=> trans-Tetradec-2-enoyl-[acp] + NADPH + H+ (R04967, EC 1.3.1.10). Catalysed by enoyl-[acyl-carrier protein] reductase I: fabI.
25) Tetradecanoyl-[acp] + Malonyl-[acyl-carrier protein] <=> 3-Oxohexadecanoyl-[acp]. Tetradecanoyl-[acp] + Malonyl-[acyl-carrier protein] <=> 3-Oxohexadecanoyl-[acp] + CO2 + Acyl-carrier protein (R04968, EC 2.3.1.179, 2.3.1.41). Catalysed by 3-oxoacyl-[acyl-carrier-protein] synthase I: AL524_01580, AL524_10480; 3-oxoacyl-[acyl-carrier-protein] synthase II: AL524_01595, AL524_05600, AL524_16875.
26) 3-Oxohexadecanoyl-[acp] <=> (3R)-3-Hydroxypalmitoyl-[acyl-carrier protein]. (3R)-3-Hydroxypalmitoyl-[acyl-carrier protein] + NADP+ <=> 3-Oxohexadecanoyl-[acp] + NADPH + H+ (R04543, EC 1.1.1.100). Catalysed by 3-oxoacyl-[acyl-carrier protein] reductase: AL524_01590, AL524_05615, AL524_07260, AL524_16885.
27) (3R)-3-Hydroxypalmitoyl-[acyl-carrier protein] <=> trans-Hexadec-2-enoyl-[acp]. (3R)-3-Hydroxypalmitoyl-[acyl-carrier protein] <=> trans-Hexadec-2-enoyl-[acp] + H2O (R04544, EC 4.2.1.59). Catalysed by 3-hydroxyacyl-[acyl-carrier protein] dehydratase / trans-2-decenoyl-[acyl-carrier protein] isomerase: AL524_17865; 3-hydroxyacyl-[acyl-carrier-protein] dehydratase: fabZ.
28) trans-Hexadec-2-enoyl-[acp] <=> Hexadecanoyl-[acp]. Hexadecanoyl-[acp] + NAD+ <=> trans-Hexadec-2-enoyl-[acp] + NADH + H+ (R04969, EC 1.3.1.9). Catalysed by enoyl-[acyl-carrier protein] reductase I: fabI; enoyl-[acyl-carrier protein] reductase / trans-2-enoyl-CoA reductase (NAD+): AL524_03345. Alternatively: Hexadecanoyl-[acp] + NADP+ <=> trans-Hexadec-2-enoyl-[acp] + NADPH + H+ (R04970, EC 1.3.1.10). Catalysed by enoyl-[acyl-carrier protein] reductase I: fabI.

beta-Oxidation (module M00087, complete in this genome):
1) Palmitoyl-CoA <=> trans-Hexadec-2-enoyl-CoA. Palmitoyl-CoA + FAD <=> trans-Hexadec-2-enoyl-CoA + FADH2 (R01279, EC 1.3.99.-). Catalysed by acyl-CoA dehydrogenase: fadE (AL524_21370).
2) trans-Hexadec-2-enoyl-CoA <=> (S)-3-Hydroxyhexadecanoyl-CoA. (S)-3-Hydroxyhexadecanoyl-CoA <=> trans-Hexadec-2-enoyl-CoA + H2O (R04738, EC 4.2.1.17). Catalysed by 3-hydroxyacyl-CoA dehydrogenase / enoyl-CoA hydratase / 3-hydroxybutyryl-CoA epimerase: fadJ (AL524_10335); 3-hydroxyacyl-CoA dehydrogenase / enoyl-CoA hydratase / 3-hydroxybutyryl-CoA epimerase / enoyl-CoA isomerase: fadB (AL524_03680).
3) (S)-3-Hydroxyhexadecanoyl-CoA <=> 3-Oxopalmitoyl-CoA. (S)-3-Hydroxyhexadecanoyl-CoA + NAD+ <=> 3-Oxopalmitoyl-CoA + NADH + H+ (R04737, EC 1.1.1.35). Catalysed by 3-hydroxyacyl-CoA dehydrogenase / enoyl-CoA hydratase / 3-hydroxybutyryl-CoA epimerase: fadJ; 3-hydroxyacyl-CoA dehydrogenase / enoyl-CoA hydratase / 3-hydroxybutyryl-CoA epimerase / enoyl-CoA isomerase: fadB.
4) 3-Oxopalmitoyl-CoA <=> Tetradecanoyl-CoA + Acetyl-CoA. Tetradecanoyl-CoA + Acetyl-CoA <=> CoA + 3-Oxopalmitoyl-CoA (R03991, EC 2.3.1.16). Catalysed by acetyl-CoA acyltransferase: fadA (AL524_03675), fadI (AL524_10330).
5) Tetradecanoyl-CoA <=> trans-Tetradec-2-enoyl-CoA. Tetradecanoyl-CoA + FAD <=> trans-Tetradec-2-enoyl-CoA + FADH2 (R03990, EC 1.3.99.-). Catalysed by acyl-CoA dehydrogenase: fadE.
6) trans-Tetradec-2-enoyl-CoA <=> (S)-3-Hydroxytetradecanoyl-CoA. (S)-3-Hydroxytetradecanoyl-CoA <=> trans-Tetradec-2-enoyl-CoA + H2O (R04740, EC 4.2.1.17). Catalysed by 3-hydroxyacyl-CoA dehydrogenase / enoyl-CoA hydratase / 3-hydroxybutyryl-CoA epimerase: fadJ; 3-hydroxyacyl-CoA dehydrogenase / enoyl-CoA hydratase / 3-hydroxybutyryl-CoA epimerase / enoyl-CoA isomerase: fadB.
7) (S)-3-Hydroxytetradecanoyl-CoA <=> 3-Oxotetradecanoyl-CoA. (S)-3-Hydroxytetradecanoyl-CoA + NAD+ <=> 3-Oxotetradecanoyl-CoA + NADH (R04739, EC 1.1.1.35). Catalysed by 3-hydroxyacyl-CoA dehydrogenase / enoyl-CoA hydratase / 3-hydroxybutyryl-CoA epimerase: fadJ; 3-hydroxyacyl-CoA dehydrogenase / enoyl-CoA hydratase / 3-hydroxybutyryl-CoA epimerase / enoyl-CoA isomerase: fadB.
8) 3-Oxotetradecanoyl-CoA <=> Lauroyl-CoA + Acetyl-CoA. Lauroyl-CoA + Acetyl-CoA <=> CoA + 3-Oxotetradecanoyl-CoA (R03858, EC 2.3.1.16). Catalysed by acetyl-CoA acyltransferase: fadA, fadI.
9) Lauroyl-CoA <=> 2-trans-Dodecenoyl-CoA. Lauroyl-CoA + FAD <=> 2-trans-Dodecenoyl-CoA + FADH2 (R03857, EC 1.3.99.-). Catalysed by acyl-CoA dehydrogenase: fadE.
10) 2-trans-Dodecenoyl-CoA <=> (S)-3-Hydroxydodecanoyl-CoA. (S)-3-Hydroxydodecanoyl-CoA <=> 2-trans-Dodecenoyl-CoA + H2O (R04170, EC 4.2.1.17). Catalysed by 3-hydroxyacyl-CoA dehydrogenase / enoyl-CoA hydratase / 3-hydroxybutyryl-CoA epimerase: fadJ; 3-hydroxyacyl-CoA dehydrogenase / enoyl-CoA hydratase / 3-hydroxybutyryl-CoA epimerase / enoyl-CoA isomerase: fadB.
11) (S)-3-Hydroxydodecanoyl-CoA <=> 3-Oxododecanoyl-CoA. (S)-3-Hydroxydodecanoyl-CoA + NAD+ <=> 3-Oxododecanoyl-CoA + NADH + H+ (R04741, EC 1.1.1.35). Catalysed by 3-hydroxyacyl-CoA dehydrogenase / enoyl-CoA hydratase / 3-hydroxybutyryl-CoA epimerase: fadJ; 3-hydroxyacyl-CoA dehydrogenase / enoyl-CoA hydratase / 3-hydroxybutyryl-CoA epimerase / enoyl-CoA isomerase: fadB.
12) 3-Oxododecanoyl-CoA <=> Decanoyl-CoA + Acetyl-CoA. Decanoyl-CoA + Acetyl-CoA <=> CoA + 3-Oxododecanoyl-CoA (R04742, EC 2.3.1.16). Catalysed by acetyl-CoA acyltransferase: fadA, fadI.
13) Decanoyl-CoA <=> trans-Dec-2-enoyl-CoA. Decanoyl-CoA + FAD <=> trans-Dec-2-enoyl-CoA + FADH2 (R04754, EC 1.3.99.-). Catalysed by acyl-CoA dehydrogenase: fadE.
14) trans-Dec-2-enoyl-CoA <=> (S)-Hydroxydecanoyl-CoA. (S)-Hydroxydecanoyl-CoA <=> trans-Dec-2-enoyl-CoA + H2O (R04744, EC 4.2.1.17). Catalysed by 3-hydroxyacyl-CoA dehydrogenase / enoyl-CoA hydratase / 3-hydroxybutyryl-CoA epimerase: fadJ; 3-hydroxyacyl-CoA dehydrogenase / enoyl-CoA hydratase / 3-hydroxybutyryl-CoA epimerase / enoyl-CoA isomerase: fadB.
15) (S)-Hydroxydecanoyl-CoA <=> 3-Oxodecanoyl-CoA. Reaction R04743.
16) 3-Oxodecanoyl-CoA <=> Octanoyl-CoA + Acetyl-CoA. Octanoyl-CoA + Acetyl-CoA <=> CoA + 3-Oxodecanoyl-CoA (R03778, EC 2.3.1.16). Catalysed by acetyl-CoA acyltransferase: fadA, fadI.
17) Octanoyl-CoA <=> trans-Oct-2-enoyl-CoA. Octanoyl-CoA + FAD <=> trans-Oct-2-enoyl-CoA + FADH2 (R03777, EC 1.3.99.-). Catalysed by acyl-CoA dehydrogenase: fadE.
18) trans-Oct-2-enoyl-CoA <=> (S)-3-Hydroxyoctanoyl-CoA. (S)-3-Hydroxyoctanoyl-CoA <=> trans-Oct-2-enoyl-CoA + H2O (R04746, EC 4.2.1.17). Catalysed by 3-hydroxyacyl-CoA dehydrogenase / enoyl-CoA hydratase / 3-hydroxybutyryl-CoA epimerase: fadJ; 3-hydroxyacyl-CoA dehydrogenase / enoyl-CoA hydratase / 3-hydroxybutyryl-CoA epimerase / enoyl-CoA isomerase: fadB.
19) (S)-3-Hydroxyoctanoyl-CoA <=> 3-Oxooctanoyl-CoA. (S)-3-Hydroxyoctanoyl-CoA + NAD+ <=> 3-Oxooctanoyl-CoA + NADH + H+ (R04745, EC 1.1.1.35). Catalysed by 3-hydroxyacyl-CoA dehydrogenase / enoyl-CoA hydratase / 3-hydroxybutyryl-CoA epimerase: fadJ; 3-hydroxyacyl-CoA dehydrogenase / enoyl-CoA hydratase / 3-hydroxybutyryl-CoA epimerase / enoyl-CoA isomerase: fadB.
20) 3-Oxooctanoyl-CoA <=> Hexanoyl-CoA + Acetyl-CoA. Hexanoyl-CoA + Acetyl-CoA <=> CoA + 3-Oxooctanoyl-CoA (R04747, EC 2.3.1.16). Catalysed by acetyl-CoA acyltransferase: fadA, fadI.
21) Hexanoyl-CoA <=> trans-Hex-2-enoyl-CoA. Hexanoyl-CoA + FAD <=> trans-Hex-2-enoyl-CoA + FADH2 (R04751, EC 1.3.99.-). Catalysed by acyl-CoA dehydrogenase: fadE.
22) trans-Hex-2-enoyl-CoA <=> (S)-Hydroxyhexanoyl-CoA. (S)-Hydroxyhexanoyl-CoA <=> trans-Hex-2-enoyl-CoA + H2O (R04749, EC 4.2.1.17). Catalysed by 3-hydroxyacyl-CoA dehydrogenase / enoyl-CoA hydratase / 3-hydroxybutyryl-CoA epimerase: fadJ; 3-hydroxyacyl-CoA dehydrogenase / enoyl-CoA hydratase / 3-hydroxybutyryl-CoA epimerase / enoyl-CoA isomerase: fadB.
23) (S)-Hydroxyhexanoyl-CoA <=> 3-Oxohexanoyl-CoA. (S)-Hydroxyhexanoyl-CoA + NAD+ <=> 3-Oxohexanoyl-CoA + NADH + H+ (R04748, EC 1.1.1.35). Catalysed by 3-hydroxyacyl-CoA dehydrogenase / enoyl-CoA hydratase / 3-hydroxybutyryl-CoA epimerase: fadJ; 3-hydroxyacyl-CoA dehydrogenase / enoyl-CoA hydratase / 3-hydroxybutyryl-CoA epimerase / enoyl-CoA isomerase: fadB.
24) 3-Oxohexanoyl-CoA <=> Butanoyl-CoA + Acetyl-CoA. Acetyl-CoA + Butanoyl-CoA <=> CoA + 3-Oxohexanoyl-CoA (R01177, EC 2.3.1.16, 2.3.1.9). Catalysed by acetyl-CoA C-acetyltransferase: AL524_01255, AL524_07560, AL524_10960; acetyl-CoA acyltransferase: fadA, fadI.
25) Butanoyl-CoA <=> Crotonoyl-CoA. Butanoyl-CoA + FAD <=> FADH2 + Crotonoyl-CoA (R01175, EC 1.3.99.-). Catalysed by acyl-CoA dehydrogenase: fadE.
26) Crotonoyl-CoA <=> (S)-3-Hydroxybutanoyl-CoA. (S)-3-Hydroxybutanoyl-CoA <=> Crotonoyl-CoA + H2O (R03026, EC 4.2.1.17). Catalysed by 3-hydroxyacyl-CoA dehydrogenase / enoyl-CoA hydratase / 3-hydroxybutyryl-CoA epimerase: fadJ; 3-hydroxyacyl-CoA dehydrogenase / enoyl-CoA hydratase / 3-hydroxybutyryl-CoA epimerase / enoyl-CoA isomerase: fadB.
27) (S)-3-Hydroxybutanoyl-CoA <=> Acetoacetyl-CoA. (S)-3-Hydroxybutanoyl-CoA + NAD+ <=> Acetoacetyl-CoA + NADH + H+ (R01975, EC 1.1.1.35). Catalysed by 3-hydroxyacyl-CoA dehydrogenase / enoyl-CoA hydratase / 3-hydroxybutyryl-CoA epimerase: fadJ; 3-hydroxyacyl-CoA dehydrogenase / enoyl-CoA hydratase / 3-hydroxybutyryl-CoA epimerase / enoyl-CoA isomerase: fadB.
28) Acetoacetyl-CoA <=> Acetyl-CoA. 2 Acetyl-CoA <=> CoA + Acetoacetyl-CoA (R00238, EC 2.3.1.16, 2.3.1.9). Catalysed by acetyl-CoA C-acetyltransferase: AL524_01255, AL524_07560, AL524_10960; acetyl-CoA acyltransferase: fadA, fadI.

Tetrahydrofolate biosynthesis, GTP => THF (module M00126, complete in this genome):
1) GTP <=> Formamidopyrimidine nucleoside triphosphate. GTP + H2O <=> Formamidopyrimidine nucleoside triphosphate (R00428, EC 3.5.4.16). Catalysed by GTP cyclohydrolase IA: AL524_11305.
2) Formamidopyrimidine nucleoside triphosphate <=> 2,5-Diaminopyrimidine nucleoside triphosphate. Formamidopyrimidine nucleoside triphosphate + H2O <=> 2,5-Diaminopyrimidine nucleoside triphosphate + Formate (R05046, EC 3.5.4.16). Catalysed by GTP cyclohydrolase IA: AL524_11305.
3) 2,5-Diaminopyrimidine nucleoside triphosphate <=> 2,5-Diamino-6-(5'-triphosphoryl-3',4'-trihydroxy-2'-oxopentyl)-amino-4-oxopyrimidine (R05048, EC 3.5.4.16). Catalysed by GTP cyclohydrolase IA: AL524_11305.
4) 2,5-Diamino-6-(5'-triphosphoryl-3',4'-trihydroxy-2'-oxopentyl)-amino-4-oxopyrimidine <=> 7,8-Dihydroneopterin 3'-triphosphate. 7,8-Dihydroneopterin 3'-triphosphate + H2O <=> 2,5-Diamino-6-(5'-triphosphoryl-3',4'-trihydroxy-2'-oxopentyl)-amino-4-oxopyrimidine (R04639, EC 3.5.4.16). Catalysed by GTP cyclohydrolase IA: AL524_11305.
5) 7,8-Dihydroneopterin 3'-triphosphate <=> Dihydroneopterin phosphate. 7,8-Dihydroneopterin 3'-triphosphate + H2O <=> Dihydroneopterin phosphate + Diphosphate (R04638, EC 3.6.1.67). Catalysed by dihydroneopterin triphosphate diphosphatase: AL524_13265.
6) Dihydroneopterin phosphate <=> 7,8-Dihydroneopterin. Reaction R04621.
* Alternative to steps 5-6: 7,8-Dihydroneopterin 3'-triphosphate <=> 7,8-Dihydroneopterin. 7,8-Dihydroneopterin 3'-triphosphate + 3 H2O <=> 7,8-Dihydroneopterin + 3 Orthophosphate (R04620, EC 3.1.3.1). Catalysed by alkaline phosphatase: AL524_21060.
7) 7,8-Dihydroneopterin <=> 6-(Hydroxymethyl)-7,8-dihydropterin. 7,8-Dihydroneopterin <=> Glycolaldehyde + 6-(Hydroxymethyl)-7,8-dihydropterin (R03504, EC 4.1.2.25). Catalysed by 7,8-dihydroneopterin aldolase/epimerase/oxygenase: folB (AL524_23220).
8) 6-(Hydroxymethyl)-7,8-dihydropterin <=> 6-Hydroxymethyl-7,8-dihydropterin diphosphate. ATP + 6-(Hydroxymethyl)-7,8-dihydropterin <=> AMP + 6-Hydroxymethyl-7,8-dihydropterin diphosphate (R03503, EC 2.7.6.3). Catalysed by 2-amino-4-hydroxy-6-hydroxymethyldihydropteridine diphosphokinase: AL524_21745.
9) From the product of step 7: 6-(Hydroxymethyl)-7,8-dihydropterin <=> Dihydropteroate. 6-(Hydroxymethyl)-7,8-dihydropterin + 4-Aminobenzoate <=> Dihydropteroate + H2O (R03066, EC 2.5.1.15). Catalysed by dihydropteroate synthase: AL524_23895.
10) From the product of step 8: 6-Hydroxymethyl-7,8-dihydropterin diphosphate <=> Dihydropteroate. 6-Hydroxymethyl-7,8-dihydropterin diphosphate + 4-Aminobenzoate <=> Diphosphate + Dihydropteroate (R03067, EC 2.5.1.15). Catalysed by dihydropteroate synthase: AL524_23895.
11) Dihydropteroate <=> Dihydrofolate. ATP + Dihydropteroate + L-Glutamate <=> ADP + Orthophosphate + Dihydrofolate (R02237, EC 6.3.2.12, 6.3.2.17). Catalysed by dihydrofolate synthase / folylpolyglutamate synthase: AL524_10540.
12) Dihydrofolate <=> Tetrahydrofolate. Tetrahydrofolate + NAD+ <=> Dihydrofolate + NADH + H+ (R00936, EC 1.5.1.3). Catalysed by dihydrofolate reductase: AL524_22205; dihydromonapterin reductase / dihydrofolate reductase: AL524_15650. Alternatively: Tetrahydrofolate + NADP+ <=> Dihydrofolate + NADPH + H+ (R00939, EC 1.5.1.3). Catalysed by dihydrofolate reductase: AL524_22205; dihydromonapterin reductase / dihydrofolate reductase: AL524_15650.

Citrate cycle (TCA cycle, Krebs cycle) (module M00009, complete in this genome):
1) Acetyl-CoA + Oxaloacetate <=> Citrate. Citrate + CoA <=> Acetyl-CoA + H2O + Oxaloacetate (R00351, EC 2.3.3.1, 2.3.3.5). Catalysed by citrate synthase: gltA (AL524_19130); 2-methylcitrate synthase: AL524_21220.
2) Citrate <=> Isocitrate. Citrate <=> cis-Aconitate + H2O (R01325, EC 4.2.1.3). Catalysed by aconitate hydratase: acnA (AL524_14225); aconitate hydratase 2 / 2-methylisocitrate dehydratase: acnB (AL524_21865). Then: Isocitrate <=> cis-Aconitate + H2O (R01900, EC 4.2.1.3). Catalysed by aconitate hydratase: acnA; aconitate hydratase 2 / 2-methylisocitrate dehydratase: acnB. Alternatively: Citrate <=> Isocitrate (R01324, EC 4.2.1.3). Catalysed by aconitate hydratase: acnA; aconitate hydratase 2 / 2-methylisocitrate dehydratase: acnB.
3) Isocitrate <=> 2-Oxoglutarate. Isocitrate + NADP+ <=> Oxalosuccinate + NADPH + H+ (R01899, EC 1.1.1.42). Catalysed by isocitrate dehydrogenase: AL524_16645. Then: Oxalosuccinate <=> 2-Oxoglutarate + CO2 (R00268, EC 1.1.1.42). Catalysed by isocitrate dehydrogenase: AL524_16645. Alternatively: Isocitrate + NADP+ <=> 2-Oxoglutarate + CO2 + NADPH + H+ (R00267, EC 1.1.1.42). Catalysed by isocitrate dehydrogenase: AL524_16645.
4) 2-Oxoglutarate + Enzyme N6-(lipoyl)lysine => [Dihydrolipoyllysine-residue succinyltransferase] S-succinyldihydrolipoyllysine. 2-Oxoglutarate + Thiamin diphosphate <=> 3-Carboxy-1-hydroxypropyl-ThPP + CO2 (R00621, EC 1.2.4.2). Catalysed by 2-oxoglutarate dehydrogenase E1 component: AL524_19105. Then: 3-Carboxy-1-hydroxypropyl-ThPP + Enzyme N6-(lipoyl)lysine <=> [Dihydrolipoyllysine-residue succinyltransferase] S-succinyldihydrolipoyllysine + Thiamin diphosphate (R03316, EC 1.2.4.2). Catalysed by 2-oxoglutarate dehydrogenase E1 component: AL524_19105. Alternatively: 2-Oxoglutarate + Enzyme N6-(lipoyl)lysine <=> [Dihydrolipoyllysine-residue succinyltransferase] S-succinyldihydrolipoyllysine + CO2 (R01700, EC 1.2.4.2). Catalysed by 2-oxoglutarate dehydrogenase E1 component: AL524_19105.
5) [Dihydrolipoyllysine-residue succinyltransferase] S-succinyldihydrolipoyllysine => Succinyl-CoA + Enzyme N6-(dihydrolipoyl)lysine. Succinyl-CoA + Enzyme N6-(dihydrolipoyl)lysine <=> CoA + [Dihydrolipoyllysine-residue succinyltransferase] S-succinyldihydrolipoyllysine (R02570, EC 2.3.1.61). Catalysed by 2-oxoglutarate dehydrogenase E2 component (dihydrolipoamide succinyltransferase): AL524_19100.
6) Enzyme N6-(dihydrolipoyl)lysine <=> Enzyme N6-(lipoyl)lysine. Enzyme N6-(dihydrolipoyl)lysine + NAD+ <=> Enzyme N6-(lipoyl)lysine + NADH + H+ (R07618, EC 1.8.1.4). Catalysed by dihydrolipoyl dehydrogenase: lpdA (AL524_21880).
7) Succinyl-CoA <=> Succinate. ATP + Succinate + CoA <=> ADP + Orthophosphate + Succinyl-CoA (R00405, EC 6.2.1.5). Catalysed by succinyl-CoA synthetase alpha subunit: AL524_19090; succinyl-CoA synthetase beta subunit: AL524_19095.
8) Succinate <=> Fumarate. Quinone + Succinate <=> Hydroquinone + Fumarate (R02164, EC 1.3.5.1). Catalysed by succinate dehydrogenase flavoprotein subunit: AL524_19115; succinate dehydrogenase iron-sulfur subunit: sdhB (AL524_19110); succinate dehydrogenase cytochrome b subunit: AL524_19125; succinate dehydrogenase membrane anchor subunit: AL524_19120; succinate dehydrogenase flavoprotein subunit: AL524_05795; succinate dehydrogenase iron-sulfur subunit: AL524_05790; succinate dehydrogenase subunit C: AL524_05785; succinate dehydrogenase subunit D: AL524_05780.
9) Fumarate <=> (S)-Malate. (S)-Malate <=> Fumarate + H2O (R01082, EC 4.2.1.2). Catalysed by fumarate hydratase D: AL524_16000; fumarate hydratase, class I: AL524_05460, AL524_15680, AL524_19025; fumarate hydratase, class II: fumC (AL524_15675); fumarate hydratase E: AL524_22635.
10) (S)-Malate <=> Oxaloacetate. (S)-Malate + NAD+ <=> Oxaloacetate + NADH + H+ (R00342, EC 1.1.1.37). Catalysed by malate dehydrogenase: AL524_00440. Alternatively: (S)-Malate + Quinone <=> Oxaloacetate + Hydroquinone (R00361, EC 1.1.5.4). Catalysed by malate dehydrogenase (quinone): mqo (AL524_11040).

De novo purine biosynthesis, PRPP + glutamine => IMP (module M00048, complete in this genome):
1) 5-Phospho-alpha-D-ribose 1-diphosphate + L-Glutamine <=> 5-Phosphoribosylamine. 5-Phosphoribosylamine + Diphosphate + L-Glutamate <=> L-Glutamine + 5-Phospho-alpha-D-ribose 1-diphosphate + H2O (R01072, EC 2.4.2.14). Catalysed by amidophosphoribosyltransferase: AL524_10555.
2) 5-Phosphoribosylamine <=> 5'-Phosphoribosylglycinamide. ATP + 5-Phosphoribosylamine + Glycine <=> ADP + Orthophosphate + 5'-Phosphoribosylglycinamide (R04144, EC 6.3.4.13). Catalysed by phosphoribosylamine---glycine ligase: AL524_04815.
3) 5'-Phosphoribosylglycinamide <=> 5'-Phosphoribosyl-N-formylglycinamide. 10-Formyltetrahydrofolate + 5'-Phosphoribosylglycinamide <=> Tetrahydrofolate + 5'-Phosphoribosyl-N-formylglycinamide (R04325, EC 2.1.2.2). Catalysed by phosphoribosylglycinamide formyltransferase 1: AL524_09640. Alternatively: Formate + ATP + 5'-Phosphoribosylglycinamide <=> ADP + Orthophosphate + 5'-Phosphoribosyl-N-formylglycinamide (R06974, EC 6.3.1.21). Catalysed by phosphoribosylglycinamide formyltransferase 2: AL524_13340.
4) 5'-Phosphoribosyl-N-formylglycinamide <=> 2-(Formamido)-N1-(5'-phosphoribosyl)acetamidine. ATP + 5'-Phosphoribosyl-N-formylglycinamide + L-Glutamine + H2O <=> ADP + Orthophosphate + 2-(Formamido)-N1-(5'-phosphoribosyl)acetamidine + L-Glutamate (R04463, EC 6.3.5.3). Catalysed by phosphoribosylformylglycinamidine synthase: AL524_09345.
5) 2-(Formamido)-N1-(5'-phosphoribosyl)acetamidine <=> Aminoimidazole ribotide. ATP + 2-(Formamido)-N1-(5'-phosphoribosyl)acetamidine <=> ADP + Orthophosphate + Aminoimidazole ribotide (R04208, EC 6.3.3.1). Catalysed by phosphoribosylformylglycinamidine cyclo-ligase: AL524_09645.
6) Aminoimidazole ribotide <=> 5-Carboxyamino-1-(5-phospho-D-ribosyl)imidazole. ATP + Aminoimidazole ribotide + HCO3- <=> ADP + Orthophosphate + 5-Carboxyamino-1-(5-phospho-D-ribosyl)imidazole (R07404, EC 6.3.4.18). Catalysed by 5-(carboxyamino)imidazole ribonucleotide synthase: AL524_20375.
7) 5-Carboxyamino-1-(5-phospho-D-ribosyl)imidazole <=> 1-(5-Phospho-D-ribosyl)-5-amino-4-imidazolecarboxylate (R07405, EC 5.4.99.18). Catalysed by 5-(carboxyamino)imidazole ribonucleotide mutase: purE (AL524_20370).
